Peptide metabolism in Helicobacter pylori Hp A 16
Subsystem of AGORA2 Helicobacter pylori Hp A 16, a genome-scale metabolic model of Helicobacter pylori Hp A 16, version 2.01. It holds 18 reactions and 2 genes.
Reactions are grouped by the subsystem they have in other AGORA2 strains.

- L-alanyl-L-aspartate + H2O <-> L-alanine + L-aspartate in the cytoplasm. Hydrolysis of L-alanyl-L-aspartate (EC 3.4.11.23), encoded by AYS11_RS06900 or AYS11_RS03515. MetaNetX MNXR63966.
- L-alanyl-L-glutamine + H2O <-> L-alanine + L-glutamine in the cytoplasm. Hydrolysis of L-alanyl-L-glutamine (EC 3.4.11.23), encoded by AYS11_RS06900 or AYS11_RS03515. MetaNetX MNXR63967.
- L-alanyl-L-glutamate + H2O <-> L-alanine + L-glutamate in the cytoplasm. Hydrolysis of L-alanyl-L-glutamate (EC 3.4.11.23), encoded by AYS11_RS06900 or AYS11_RS03515. MetaNetX MNXR46338.
- L-alanylglycine + H2O <-> L-alanine + Glycine in the cytoplasm. Hydrolysis of L-alanylglycine (EC 3.4.11.23), encoded by AYS11_RS06900 or AYS11_RS03515. MetaNetX MNXR63968.
- L-alanyl-L-histidine + H2O <-> L-alanine + L-histidine in the cytoplasm. Hydrolysis of L-alanyl-L-histidine (EC 3.4.11.23), encoded by AYS11_RS06900 or AYS11_RS03515. MetaNetX MNXR63969.
- L-alanyl-L-leucine + H2O <-> L-alanine + L-leucine in the cytoplasm. Hydrolysis of L-alanyl-L-leucine (EC 3.4.11.23), encoded by AYS11_RS06900 or AYS11_RS03515. MetaNetX MNXR14387.
- L-alanyl-L-threonine + H2O <-> L-alanine + L-threonine in the cytoplasm. Hydrolysis of L-alanyl-L-threonine (EC 3.4.11.23), encoded by AYS11_RS06900 or AYS11_RS03515. MetaNetX MNXR80879.
- H2O + L-methionyl-L-alanine <-> L-alanine + L-methionine in the cytoplasm. Hydrolysis of L-methionyl-L-alanine (EC 3.4.11.23), encoded by AYS11_RS06900 or AYS11_RS03515. MetaNetX MNXR80876.
- Glycyl-L-methionine + H2O <-> Glycine + L-methionine in the cytoplasm. Hydrolysis of Glycyl-L-methionine (EC 3.4.11.23), encoded by AYS11_RS06900 or AYS11_RS03515. MetaNetX MNXR63965.
- Glycyl-L-asparagine + H2O <-> L-asparagine + Glycine in the cytoplasm. Hydrolysis of Glycyl-L-asparagine (EC 3.4.11.23), encoded by AYS11_RS06900 or AYS11_RS03515. MetaNetX MNXR63971.
- Glycyl-L-aspartate + H2O <-> L-aspartate + Glycine in the cytoplasm. Hydrolysis of Glycyl-L-aspartate (EC 3.4.11.23), encoded by AYS11_RS06900 or AYS11_RS03515. MetaNetX MNXR63975.
- Glycyl-L-glutamine + H2O <-> L-glutamine + Glycine in the cytoplasm. Hydrolysis of Glycyl-L-glutamine (EC 3.4.11.23), encoded by AYS11_RS06900 or AYS11_RS03515. MetaNetX MNXR63972.
- Glycyl-L-glutamate + H2O <-> L-glutamate + Glycine in the cytoplasm. Hydrolysis of Glycyl-L-glutamate (EC 3.4.11.23), encoded by AYS11_RS06900 or AYS11_RS03515. MetaNetX MNXR63973.
- Glycylleucine + H2O <-> Glycine + L-leucine in the cytoplasm. Hydrolysis of Glycylleucine (EC 3.4.11.2), encoded by AYS11_RS06900 or AYS11_RS03515. MetaNetX MNXR100349.
- Glycylphenylalanine + H2O <-> Glycine + L-phenylalanine in the cytoplasm. Hydrolysis of Glycylphenylalanine (EC 3.4.11.2), encoded by AYS11_RS06900 or AYS11_RS03515. MetaNetX MNXR100357.
- Glycylproline + H2O <-> Glycine + L-proline in the cytoplasm. Hydrolysis of Prolylglycine (EC 3.4.13.18), encoded by AYS11_RS06900 or AYS11_RS03515. MetaNetX MNXR100360.
- Glycyl-L-tyrosine + H2O <-> Glycine + L-tyrosine in the cytoplasm. Hydrolysis of Glycyl-L-tyrosine (EC 3.4.11.23), encoded by AYS11_RS06900 or AYS11_RS03515. MetaNetX MNXR29607.
- Gly-Cys + H2O -> L-cysteine + Glycine in the cytoplasm. Gly-Cys aminopeptidase, encoded by AYS11_RS06900 or AYS11_RS03515. MetaNetX MNXR29604.

Genes: AYS11_RS06900, AYS11_RS03515